# Cardiolipin Biosynthesis CL(a-13:0/14:0/i-22:0/i-24:0) (SMP0675611)

Organism: Rattus norvegicus
Category: Metabolite Pathway / Metabolic
Propagated by homology from SMP0230884

## Summary
Cardiolipin (CL) is an important component of the inner mitochondrial membrane where it constitutes about 20% of the total lipid composition. It is essential for the optimal function of numerous enzymes that are involved in mitochondrial energy metabolism (Wikipedia). Cardiolipin biosynthesis occurs mainly in the mitochondria, but there also exists an alternative synthesis route for CDP-diacylglycerol that takes place in the endoplasmic reticulum. This second route may supplement this pathway. All membrane-localized enzymes are coloured dark green in the image. First, dihydroxyacetone phosphate (or glycerone phosphate) from glycolysis is used by the cytosolic enzyme glycerol-3-phosphate dehydrogenase [NAD(+)] to synthesize sn-glycerol 3-phosphate. Second, the mitochondrial outer membrane enzyme glycerol-3-phosphate acyltransferase esterifies an acyl-group to the sn-1 position of sn-glycerol 3-phosphate to form 1-acyl-sn-glycerol 3-phosphate (lysophosphatidic acid or LPA). Third, the enzyme 1-acyl-sn-glycerol-3-phosphate acyltransferase converts LPA into phosphatidic acid (PA or 1,2-diacyl-sn-glycerol 3-phosphate) by esterifying an acyl-group to the sn-2 position of the glycerol backbone. PA is then transferred to the inner mitochondrial membrane to continue cardiolipin synthesis. Fourth, magnesium-dependent phosphatidate cytidylyltransferase catalyzes the conversion of PA into CDP-diacylglycerol. Fifth, CDP-diacylglycerol--glycerol-3-phosphate 3-phosphatidyltransferase synthesizes phosphatidylglycerophosphate (PGP). Sixth, phosphatidylglycerophosphatase and protein-tyrosine phosphatase dephosphorylates PGP to form phosphatidylglycerol (PG). Last, cardiolipin synthase catalyzes the synthesis of cardiolipin by transferring a phosphatidyl group from a second CDP-diacylglycerol to PG. It requires a divalent metal cation cofactor.

## References
PMID 15057822, PMID 22673903, PMID 15489334, PMID 15632090